AGORA2 Escherichia coli MP020980 2: Miscellaneous
Organism: Escherichia coli MP020980 2
16 reactions and 30 genes.

1. ADP:alpha-D-aldose-1-phosphate adenylyltransferase (AAPAT)
   ADP + beta-L-Aldose 1-phosphate ⇌ ADP-aldose + hydrogenphosphate  (cytosol)
   Genes: WP_001090361.1

2. Amide hydrolase (AMDH)
   Amide + Water ⇌ R total + Ammonium  (cytosol)
   Genes: ECMP0209802_RS02590 or WP_001295506.1

3. cyclic 2,3-diphosphoglycerate synthase (CSDPGS)
   2,3-bisphosphonato-D-glycerate(5-) + ATP + proton ⇌ ADP + Cyclic 2,3-bisphospho-D-glycerate + hydrogenphosphate  (cytosol)
   Genes: WP_001402449.1 or ECMP0209802_RS08940

4. D-Glyceraldehyde 3-phosphate phosphatase (GLYALDPP)
   L-arginine + Glyceraldehyde 3-phosphate ⇌ proton + L-N2-(2-Carboxyethyl)arginine + hydrogenphosphate  (cytosol)
   Genes: ECMP0209802_RS06520 or WP_000357259.1

5. Carboxylic Acid Dissociation (H2CO3D), EC 4.2.1.1
   Carbon dioxide + Water ⇌ proton + Bicarbonate  (cytosol)
   Genes: WP_000651599.1 or WP_000658652.1 or ECMP0209802_RS22715 or ECMP0209802_RS21270

6. Peptidylproline Cis-Trans-Isomerase (HMR_9492), EC 5.2.1.8
   Peptidylproline-(Omega=0) ⇌ Peptidylproline-(Omega=180)  (cytosol)
   Genes: WP_001402067.1 or WP_000861334.1

7. Aminoacyl-tRNA Aminoacylhydrolase (HMR_9522), EC 3.1.1.29
   N-Substituted-Aminoacyl-tRNA + Water → N-Substituted-Amino-Acid + tRNA  (cytosol)
   Genes: ECMP0209802_RS03360

8. S-Adenosyl-L-Methionine:2- (3-Carboxy-3-Aminopropyl)-L-Histidine Methyltransferase (HMR_9549), EC 2.1.1.98
   Peptide-2-[3-Carboxy-3-(Methylammonio)Propyl]-L-Histidine + S-Adenosyl-L-homocysteine + proton ⇌ Peptide-2-(3-Carboxy-3-Aminopropyl)-L-Histidine + S-Adenosyl-L-methionine  (cytosol)
   Genes: WP_000068701.1

9. alcohol:NAD+ oxidoreductase (OHNADOR)
   2-Hydroxymethylnaphthalene + Nicotinamide adenine dinucleotide ⇌ 2-Naphthaldehyde + proton + Nicotinamide adenine dinucleotide - reduced  (cytosol)
   Genes: ECMP0209802_RS04470 or ECMP0209802_RS16500 or WP_000737352.1 or ECMP0209802_RS23870 or ECMP0209802_RS21335 or ECMP0209802_RS15235 or WP_000855625.1

10. alcohol:NAD+ oxidoreductase (OHOR)
   1-Hydroxymethylnaphthalene + Nicotinamide adenine dinucleotide ⇌ 1-Naphthaldehyde + proton + Nicotinamide adenine dinucleotide - reduced  (cytosol)
   Genes: ECMP0209802_RS21335 or ECMP0209802_RS15235 or WP_000855625.1 or WP_000737352.1 or ECMP0209802_RS23870 or ECMP0209802_RS04470 or ECMP0209802_RS16500

11. Orthophosphoric-monoester phosphohydrolase (alkaline optimum) (OPMEPH)
   Water + Phosphate monoester ⇌ proton + alcohol + hydrogenphosphate  (cytosol)
   Genes: WP_000114275.1

12. NAD+:peptide-diphthamide N-(ADP-D-ribosyl)transferase (PDT)
   Nicotinamide adenine dinucleotide + Peptide diphthamide ⇌ proton + Nicotinamide + Peptide N-(ADP-D-ribosyl)diphthamide  (cytosol)
   Genes: ECMP0209802_RS23380 or WP_000477811.1

13. primary_alcohol:NAD+ oxidoreductase (POHNADOR)
   Primary alcohol + Nicotinamide adenine dinucleotide ⇌ Aldehyde + proton + Nicotinamide adenine dinucleotide - reduced  (cytosol)
   Genes: WP_000737352.1 or ECMP0209802_RS23870 or ECMP0209802_RS04470 or ECMP0209802_RS16500 or ECMP0209802_RS21335 or ECMP0209802_RS15235 or WP_000855625.1

14. [Acetyl-CoA carboxylase] phosphate phosphohydrolase (PPH)
   [Acetyl-CoA carboxylase] phosphate + Water ⇌ [Acetyl-CoA carboxylase] + proton + hydrogenphosphate  (cytosol)
   Genes: WP_000057871.1 or WP_000482912.1

15. Peroxidase (Multiple Substrates) (PRDX), EC 1.11.1.21, 1.11.1.6, 1.11.1.7
   Hydrogen peroxide + methanol → formaldehyde + 2 Water  (cytosol)
   Genes: (ECMP0209802_RS02660 or ECMP0209802_RS13930) or (WP_001199164.1 or ECMP0209802_RS02660)

16. Secondary_alcohol:NAD+ oxidoreductase (SOHOR)
   Secondary alcohol + Nicotinamide adenine dinucleotide ⇌ proton + Ketone + Nicotinamide adenine dinucleotide - reduced  (cytosol)
   Genes: ECMP0209802_RS04470 or ECMP0209802_RS16500 or ECMP0209802_RS23870 or WP_000737352.1 or WP_000855625.1 or ECMP0209802_RS21335 or ECMP0209802_RS15235

Genes: WP_001090361.1, ECMP0209802_RS02590, WP_001295506.1, WP_001402449.1, ECMP0209802_RS08940, ECMP0209802_RS06520, WP_000357259.1, WP_000651599.1, WP_000658652.1, ECMP0209802_RS22715, ECMP0209802_RS21270, WP_001402067.1, WP_000861334.1, ECMP0209802_RS03360, WP_000068701.1, ECMP0209802_RS04470, ECMP0209802_RS16500, WP_000737352.1, ECMP0209802_RS23870, ECMP0209802_RS21335, ECMP0209802_RS15235, WP_000855625.1, WP_000114275.1, ECMP0209802_RS23380, WP_000477811.1, WP_000057871.1, WP_000482912.1, ECMP0209802_RS02660, ECMP0209802_RS13930, WP_001199164.1